One carbon pool by folate in Weissella ceti
Subsystem of KBase model GCF_000750535.1, a genome-scale metabolic model of Weissella ceti. It holds 7 reactions and 5 genes.
The model file names no subsystems; reactions are grouped by the subsystem or pathway that their identifiers have in BiGG, VMH, KEGG or MetaCyc, so a group may be only a fragment of its pathway.

1. 5,10-methylenetetrahydrofolate:NADP+ oxidoreductase, EC 1.5.1.5
   NADP + 5-10-Methylenetetrahydrofolate <=> NADPH + 5-10-Methenyltetrahydrofolate  (cytosol)
   Genes: WS105_RS05090

2. 5,10-Methenyltetrahydrofolate 5-hydrolase(decyclizing), EC 3.5.4.9
   H2O + 5-10-Methenyltetrahydrofolate <=> H+ + 10-Formyltetrahydrofolate  (cytosol)
   Genes: (WS105_RS03895 and WS105_RS01655) or WS105_RS05090

3. Formate:tetrahydrofolate ligase (ADP-forming), EC 6.3.4.3
   ATP + Formate + Tetrahydrofolate <=> ADP + Phosphate + 10-Formyltetrahydrofolate  (cytosol)
   Genes: WS105_RS03895 and WS105_RS01655

4. 5-Formyltetrahydrofolate cyclo-ligase (ADP-forming), EC 6.3.3.2
   ATP + 5-Formyltetrahydrofolate => ADP + Phosphate + 5-10-Methenyltetrahydrofolate  (cytosol)
   Genes: WS105_RS05560

5. 5,6,7,8-Tetrahydrofolate:NADP+ oxidoreductase, EC 1.5.1.3
   NADP + Tetrahydrofolate <=> NADPH + H+ + Dihydrofolate  (cytosol)
   Genes: WS105_RS04240

6. Dihydrofolate:NADP+ oxidoreductase, EC 1.5.1.3
   NADP + Dihydrofolate <=> NADPH + H+ + Folate  (cytosol)
   Genes: WS105_RS04240

7. 5-methyltetrahydrofolate:NAD+ oxidoreductase, EC 1.5.1.20
   NADH + H+ + 5-10-Methylenetetrahydrofolate => NAD + 5-Methyltetrahydrofolate  (cytosol)